Aminosugar metabolism in Klebsiella pneumoniae subsp pneumoniae KPNIH1
Subsystem of AGORA2 Klebsiella pneumoniae subsp pneumoniae KPNIH1, a genome-scale metabolic model of Klebsiella pneumoniae subsp pneumoniae KPNIH1, version 2.01. It holds 16 reactions and 26 genes.
Reactions are grouped by the subsystem they have in other AGORA2 strains.

- CDPglucose => CDP-4-dehydro-6-deoxy-D-glucose + H2O in the cytoplasm. CDPglucose 4,6-hydro-lyase (EC 4.2.1.45), encoded by WP_004151699.1 or KPNIH1_RS08445. MetaNetX MNXR15051.
- UDP-glucosamine <=> UDP-galactosamine in the cytoplasm. UDPglucosamine 4-epimerase, encoded by KPNIH1_RS08320 or WP_002895150.1.
- N-acetyl-D-glucosamine 6-phosphate(2-) <=> N-Acetyl-D-glucosamine 1-phosphate in the cytoplasm. Phosphoacetylglucosamine Mutase (EC 5.4.2.3), encoded by WP_004151380.1 or KPNIH1_RS03715. MetaNetX MNXR95250.
- N-Acetyl-D-glucosamine 1-phosphate + H+ + UTP => Diphosphate + UDP-N-acetyl-alpha-D-glucosamine(2-) in the cytoplasm. UDP-N-Acetylglucosamine Diphosphorylase (EC 2.7.7.23), encoded by 1087440.3.2505_5_4.peg. MetaNetX MNXR105033.
- UDP-N-acetyl-alpha-D-glucosamine(2-) <=> UDP-N-acetyl-D-mannosamine in the cytoplasm. UDP-N-acetylglucosamine 2-epimerase (EC 5.1.3.14), encoded by WP_002883297.1 or KPNIH1_RS00720. MetaNetX MNXR55976.
- H2O + 2 NAD+ + UDP-N-acetyl-D-mannosamine => 3 H+ + 2 NADH + UDP-N-acetyl-D-mannosaminouronate in the cytoplasm. UDP-N-acetyl-D-mannosamine oxidoreductase (EC 1.1.1.336), encoded by WP_002883302.1 or KPNIH1_RS00725. MetaNetX MNXR55975.
- H2O + UDP-N-acetyl-alpha-D-glucosamine(2-) <=> N-acetyl-D-mannosamine + H+ + UDP in the cytoplasm. UDP-N-acetyl-D-glucosamine 2-epimerase (Hydrolysis) (EC 3.2.1.183, 5.1.3.14, 5.1.3.7), encoded by KPNIH1_RS00720 or WP_002883297.1. KEGG R00414; MetaNetX MNXR105025.
- N-acetyl-D-mannosamine + ATP => N-acetyl-D-mannosamine 6-phosphate(2-) + ADP + H+ in the cytoplasm. N-Acetyl-D-Mannosamine Kinase (EC 2.7.1.60), encoded by KPNIH1_RS19655. Rhea 25256; KEGG R02705; MetaNetX MNXR95805.
- N-acetyl-D-mannosamine 6-phosphate(2-) <=> N-acetyl-D-glucosamine 6-phosphate(2-) in the cytoplasm. N-acetylmannosamine 6-phosphate epimerase (EC 5.1.3.9), encoded by WP_002918463.1 or KPNIH1_RS24495. MetaNetX MNXR81674.
- N-acetyl-D-glucosamine 6-phosphate(2-) + H2O => Acetate + D-Glucosamine 6-phosphate in the cytoplasm. N-Acetylglucosamine-6-Phosphate Deacetylase (EC 3.5.1.25), encoded by WP_002894747.1 or KPNIH1_RS07965. Rhea 22939; KEGG R02059; MetaNetX MNXR95528.
- D-Glucosamine 6-phosphate + H2O => D-Fructose 6-phosphate + Ammonium in the cytoplasm. Glucosamine-6-Phosphate Deaminase (EC 3.5.99.6), encoded by WP_004151545.1 or WP_002894749.1 or KPNIH1_RS07970. Rhea 12175; KEGG R00765; MetaNetX MNXR99905.
- D-Fructose 6-phosphate + L-glutamine => D-Glucosamine 6-phosphate + L-glutamate in the cytoplasm. Glutamine-Fructose-6-Phosphate Transaminase (EC 2.6.1.16), encoded by 1087440.3.2504.peg or 1087440.3.3432.peg. MetaNetX MNXR100107.
- N-acetyl-D-mannosamine + phosphate <=> N-acetyl-D-mannosamine 6-phosphate(2-) + H2O in the cytoplasm. N-Acetyl-D-mannosamine 6-phosphate hydrolase, encoded by WP_002911505.1.
- UDP-N-acetyl-alpha-D-glucosamine(2-) <=> UDP-N-acetyl-D-galactosamine(2-) in the cytoplasm. UDP-N-Acetylglucosamine 4-Epimerase (EC 5.1.3.7), encoded by KPNIH1_RS08320 or KPNIH1_RS08320 or WP_002895150.1. MetaNetX MNXR55978.
- (R)-3-Hydroxytetradecanoyl-[acyl-carrier protein] + UDP-N-acetyl-alpha-D-glucosamine(2-) <=> acyl carrier protein + UDP-3-O-(3-hydroxytetradecanoyl)-N-acetylglucosamine in the cytoplasm. UDP-N-acetylglucosamine acyltransferase (EC 2.3.1.129), encoded by KPNIH1_RS04865 or WP_002889371.1. MetaNetX MNXR38095.
- Phosphoenolpyruvate + UDP-N-acetyl-alpha-D-glucosamine(2-) <=> phosphate + UDP-N-acetyl-3-O-(1-carboxyvinyl)-D-glucosamine in the cytoplasm. UDP-N-acetylglucosamine 1-carboxyvinyltransferase (EC 2.5.1.7), encoded by KPNIH1_RS24355 or WP_002918382.1. MetaNetX MNXR55980.